One subsystem of model1 (rafaefarrukh/BSc_Thesis), a genome-scale metabolic model of an organism or community that the file does not name: 3 reactions and 2 genes.
The model file names no subsystems; reactions are grouped by the subsystem or pathway that their identifiers have in BiGG, VMH, KEGG or MetaCyc, so a group may be only a fragment of its pathway.

1. L-2,3,4,5-tetrahydrodipicolinate N2-acetyltransferase, EC 2.3.1.-, 2.3.1.89
   Acetyl-CoA + H2O + 2,3,4,5-Tetrahydrodipicolinate <-> CoA + N-Acetyl-L-2-amino-6-oxopimelate  (cytosol)
   Genes: MPDKNC_03740

2. E N-acetyl-L,L-diaminopimelate aminotransferase, EC 2.6.1.-
   L-Glutamate + N-Acetyl-L-2-amino-6-oxopimelate <-> 2-Oxoglutarate + N6-Acetyl-LL-2,6-diaminoheptanedioate  (cytosol)

3. N-acetyl-L,L-diaminopimelate deacetylase, EC 3.5.1.47
   H2O + N6-Acetyl-LL-2,6-diaminoheptanedioate <-> LL-2,6-Diaminoheptanedioate + Acetate  (cytosol)
   Genes: MPDKNC_03869

Genes: MPDKNC_03869, MPDKNC_03740

Subsystem: Lysine biosynthesis